Nucleotide Salvage Pathway in an organism or community that the file does not name
Subsystem of Methylacidiphylum fumariolicum Pic - GEMv1.0.2 (cristalzucsd/Methylacidiphilum_fumariolicum), a genome-scale metabolic model of an organism or community that the file does not name. It holds 49 reactions and 28 genes.
The model file names no subsystems; reactions are grouped by the subsystem or pathway that their identifiers have in BiGG, VMH, KEGG or MetaCyc, so a group may be only a fragment of its pathway.

1. Nucleoside-triphosphatase (GTP) (NTP3), EC 3.6.1.-, 3.6.1.15, 3.6.5.1, 3.6.5.2, 3.6.5.3, 3.6.5.4, 3.6.5.5, 3.6.5.6
   GTP + H2O → GDP + H+ + phosphate  (cytosol)
   Genes: obgE [KZZ20_RS10495] or der [KZZ20_RS00655] or hflX [KZZ20_RS00885]

2. Thymidine phosphorylase (TMDPP), EC 2.4.2.2, 2.4.2.4
   phosphate + thymidine ⇌ 2-deoxy-alpha-D-ribose 1-phosphate + thymine  (cytosol)
   Genes: KZZ20_RS06225

3. Deoxyuridine phosphorylase (DURIPP), EC 2.4.2.2, 2.4.2.3
   2'-deoxyuridine + phosphate ⇌ 2-deoxy-alpha-D-ribose 1-phosphate + uracil  (cytosol)

4. Dihydrouracil dehydrogenase (NAD) (DURADx), EC 1.3.1.1
   NADH + H+ + uracil → 5,6-dihydrouracil + NAD+  (cytosol)
   Genes: preA [KZZ20_RS06810]

5. Uracil phosphoribosyltransferase (UPPRT), EC 2.4.2.9
   5-phospho-alpha-D-ribose 1-diphosphate + uracil → diphosphate + UMP  (cytosol)
   Genes: upp [KZZ20_RS08545]

6. UMP kinase (UMPK), EC 2.7.4.14, 2.7.4.22
   ATP + UMP → ADP + UDP  (cytosol)
   Genes: pyrH [KZZ20_RS01780]

7. 5'-nucleotidase (UMP) (NTD2), EC 3.1.3.5
   H2O + UMP → phosphate + uridine  (cytosol)

8. Pyrimidine-nucleoside phosphorylase (uracil) (PYNP2r), EC 2.4.2.2, 2.4.2.3
   phosphate + uridine ⇌ alpha-D-ribose-1-phosphate + uracil  (cytosol)
   Genes: KZZ20_RS06225

9. Purine-nucleoside phosphorylase (Inosine) (PUNP5), EC 2.4.2.1
   inosine + phosphate ⇌ hypoxanthine + alpha-D-ribose-1-phosphate  (cytosol)
   Genes: KZZ20_RS06225

10. Hypoxanthine phosphoribosyltransferase (Hypoxanthine) (HXPRT), EC 2.4.2.8
   hypoxanthine + 5-phospho-alpha-D-ribose 1-diphosphate ⇌ IMP + diphosphate  (cytosol)
   Genes: hpt [KZZ20_RS07860]

11. Nucleoside triphosphate pyrophosphorylase (itp) (NTPP9), EC 3.6.1.66
   ITP + H2O ⇌ IMP + diphosphate + H+  (cytosol)
   Genes: KZZ20_RS08515

12. Purine-nucleoside phosphorylase (Adenosine) (PUNP1), EC 2.4.2.1
   adenosine + phosphate ⇌ adenine + alpha-D-ribose-1-phosphate  (cytosol)
   Genes: KZZ20_RS06225

13. Adenine phosphoribosyltransferase (ADPT), EC 2.4.2.7
   adenine + 5-phospho-alpha-D-ribose 1-diphosphate → AMP + diphosphate  (cytosol)
   Genes: KZZ20_RS00910

14. Cytidine deaminase (CYTD), EC 3.5.4.5
   cytidine + H+ + H2O ⇌ ammonium + uridine  (cytosol)
   Genes: KZZ20_RS10395 or KZZ20_RS00530 or KZZ20_RS05155

15. Ribonucleoside-diphosphate reductase (ADP) (RNDR1), EC 1.17.4.1
   ADP + a reduced thioredoxin → dADP + an oxidized thioredoxin + H2O  (cytosol)
   Genes: KZZ20_RS08680 or KZZ20_RS08675

16. Nucleoside-diphosphate kinase (ATP:dADP) (NDPK8), EC 2.7.4.6
   ATP + dADP → ADP + dATP  (cytosol)
   Genes: KZZ20_RS09345

17. Ribonucleoside-diphosphate reductase (GDP) (RNDR2), EC 1.17.4.1
   GDP + a reduced thioredoxin → dGDP + an oxidized thioredoxin + H2O  (cytosol)
   Genes: KZZ20_RS08680 or KZZ20_RS08675

18. Nucleoside-diphosphate kinase (ATP:dGDP) (NDPK5), EC 2.7.4.6
   ATP + dGDP → ADP + dGTP  (cytosol)
   Genes: KZZ20_RS09345

19. Ribonucleoside-diphosphate reductase (UDP) (RNDR4), EC 1.17.4.1
   a reduced thioredoxin + UDP → dUDP + an oxidized thioredoxin + H2O  (cytosol)
   Genes: KZZ20_RS08680 or KZZ20_RS08675

20. Nucleoside-diphosphate kinase (ATP:dUDP) (NDPK6), EC 2.7.4.6
   ATP + dUDP → ADP + dUTP  (cytosol)
   Genes: KZZ20_RS09345

21. DUTP diphosphatase (DUTPDP), EC 3.6.1.23, 3.6.1.9
   dUTP + H2O ⇌ dUMP + diphosphate + H+  (cytosol)
   Genes: KZZ20_RS00210 or mazG [KZZ20_RS07085]

22. Thymidylate synthase (TMDS), EC 2.1.1.45
   dUMP + 5,10-methylenetetrahydrofolate mono-L-glutamate ⇌ a 7,8-dihydrofolate + dTMP  (cytosol)
   Genes: KZZ20_RS04930

23. DTMP kinase (DTMPK), EC 2.7.4.12, 2.7.4.13, 2.7.4.9
   ATP + dTMP ⇌ ADP + dTDP  (cytosol)
   Genes: tmk [KZZ20_RS07900]

24. Nucleoside-diphosphate kinase (ATP:dTDP) (NDPK4), EC 2.7.4.6
   ATP + dTDP ⇌ ADP + dTTP  (cytosol)
   Genes: KZZ20_RS09345

25. Nucleoside-diphosphate kinase (ATP:GDP) (NDPK1), EC 2.7.4.6
   ATP + GDP → ADP + GTP  (cytosol)
   Genes: KZZ20_RS09345

26. Nucleoside-diphosphate kinase (ATP:UDP) (NDPK2), EC 2.7.4.6
   ATP + UDP → ADP + UTP  (cytosol)
   Genes: KZZ20_RS09345

27. Ribonucleoside triphosphate reductase  UTP (RNTR4), EC 1.17.4.2
   a reduced thioredoxin + UTP → dUTP + an oxidized thioredoxin + H2O  (cytosol)
   Genes: KZZ20_RS03465

28. Pyruvate kinase(3) (PYK3), EC 2.7.1.40
   GDP + phosphoenolpyruvate + H+ → GTP + pyruvate  (cytosol)
   Genes: KZZ20_RS00045 or pyk [KZZ20_RS07970]

29. Ribonucleoside triphosphate reductase  ATP (RNTR1), EC 1.17.4.2
   ATP + a reduced thioredoxin → dATP + an oxidized thioredoxin + H2O  (cytosol)
   Genes: KZZ20_RS03465

30. Ribonucleoside triphosphate reductase  GTP (RNTR2), EC 1.17.4.2
   GTP + a reduced thioredoxin → dGTP + an oxidized thioredoxin + H2O  (cytosol)
   Genes: KZZ20_RS03465

31. Cytidylate kinase (CMP) (CYTK1), EC 2.7.4.14, 2.7.4.25
   ATP + CMP ⇌ ADP + CDP  (cytosol)

32. Ribonucleoside-diphosphate reductase (CDP) (RNDR3), EC 1.17.4.1
   CDP + a reduced thioredoxin → dCDP + an oxidized thioredoxin + H2O  (cytosol)
   Genes: KZZ20_RS08675 or KZZ20_RS08680

33. Nucleoside-diphosphate kinase (ATP:dCDP) (NDPK7), EC 2.7.4.6
   ATP + dCDP → ADP + dCTP  (cytosol)
   Genes: KZZ20_RS09345

34. DCTP deaminase (DCTPD), EC 3.5.4.13
   dCTP + H+ + H2O → ammonium + dUTP  (cytosol)
   Genes: dcd [KZZ20_RS07955]

35. Nucleoside triphosphate pyrophosphorylase (dctp) (NTPP3), EC 3.6.1.12, 3.6.1.65, 3.6.1.9
   dCTP + H2O → dCMP + diphosphate + H+  (cytosol)
   Genes: mazG [KZZ20_RS07085]

36. 5'-nucleotidase (dCMP) (NTD3pp), EC 3.1.3.89
   dCMP + H2O ⇌ 2'-deoxycytidine + phosphate  (cytosol)

37. Deoxycytidine deaminase (DCYTD), EC 3.5.4.5
   2'-deoxycytidine + H+ + H2O → ammonium + 2'-deoxyuridine  (cytosol)
   Genes: KZZ20_RS10395 or KZZ20_RS00530 or KZZ20_RS05155

38. Nucleoside-diphosphate kinase (ATP:CDP) (NDPK3), EC 2.7.4.6
   ATP + CDP → ADP + CTP  (cytosol)
   Genes: KZZ20_RS09345

39. Ribonucleoside triphosphate reductase  CTP (RNTR3), EC 1.17.4.2
   CTP + a reduced thioredoxin → dCTP + an oxidized thioredoxin + H2O  (cytosol)
   Genes: KZZ20_RS03465

40. Nucleoside triphosphate pyrophosphorylase (ditp) (NTPP10), EC 3.6.1.66
   dITP + H2O ⇌ dIMP + diphosphate + H+  (cytosol)
   Genes: KZZ20_RS08515

41. Adenylate kinase (ADK1), EC 2.7.4.3
   AMP + ATP ⇌ 2 ADP  (cytosol)
   Genes: KZZ20_RS02810

42. Adenosine deaminase (ADA), EC 3.5.4.4
   adenosine + H+ + H2O → ammonium + inosine  (cytosol)
   Genes: KZZ20_RS03680

43. Nicotinate-nucleotide adenylyltransferase (NNATr), EC 2.7.7.18
   ATP + beta-nicotinate D-ribonucleotide + H+ → nicotinate adenine dinucleotide + diphosphate  (cytosol)
   Genes: nadD [KZZ20_RS09320]

44. Purine-nucleoside phosphorylase (Guanosine) (PUNP3), EC 2.4.2.1, 2.4.2.15
   guanosine + phosphate → guanine + alpha-D-ribose-1-phosphate  (cytosol)
   Genes: KZZ20_RS06225

45. Guanine phosphoribosyltransferase (GUAPRT), EC 2.4.2.8
   guanine + 5-phospho-alpha-D-ribose 1-diphosphate ⇌ GMP + diphosphate  (cytosol)
   Genes: hpt [KZZ20_RS07860]

46. Guanylate kinase (GMP:ATP) (GK1), EC 2.7.4.8
   ATP + GMP ⇌ ADP + GDP  (cytosol)
   Genes: gmk [KZZ20_RS04215]

47. Deoxyadenosine deaminase (DADA), EC 3.5.4.4
   2'-deoxyadenosine + H+ + H2O ⇌ ammonium + 2'-deoxyinosine  (cytosol)
   Genes: KZZ20_RS03680

48. Purine-nucleoside phosphorylase (Xanthosine) (PUNP7), EC 2.4.2.1
   phosphate + xanthosine → alpha-D-ribose-1-phosphate + xanthine  (cytosol)
   Genes: KZZ20_RS06225

49. Carbamate deaminase (CBMD), EC 3.5.1.110, 4.2.1.104
   carbamate + 2 H+ → CO2 + ammonium  (cytosol)